One subsystem of Model Exported from COBRA Toolbox (emilpaulitz/PCM), a genome-scale metabolic model of Arabidopsis thaliana: 6 reactions and 15 genes.

reaction | equation | compartment | EC | gene rule | PMID
Chorismate pyruvate-lyase (amino-accepting) | Glutamine + Chorismate -> Pyruvate + Glutamate + H+, proton + Anthranilate | chloroplast | 4.1.3.27 | (AT1G24807 [At1g24807] and ASA2 [At2g29690] and AT3G55870 [At3g55870] and AT5G57890 [At5g57890]) or ((lcl_NC_033799.1_prot_XP_020269045.1_1822 or lcl_NC_033799.1_prot_XP_020269046.1_1823) and ASA2 [At2g29690] and AT3G55870 [At3g55870] and AT5G57890 [At5g57890]) or (ASB1 [At1g25220] and ASA2 [At2g29690] and AT3G55870 [At3g55870] and AT5G57890 [At5g57890]) or (AT1G24807 [At1g24807] and ASA2 [At2g29690] and ASA1 [At5g05730] and AT5G57890 [At5g57890]) or ((lcl_NC_033799.1_prot_XP_020269045.1_1822 or lcl_NC_033799.1_prot_XP_020269046.1_1823) and ASA2 [At2g29690] and ASA1 [At5g05730] and AT5G57890 [At5g57890]) or (ASB1 [At1g25220] and ASA2 [At2g29690] and ASA1 [At5g05730] and AT5G57890 [At5g57890]) | -
(1S,2R)-1-C-(indol-3-yl)glycerol 3-phosphate D-glyceraldehyde-3-phosphate-lyase | Indoleglycerol phosphate <-> 2 H+, proton + Glyceraldehyde 3-phosphate + Indole | chloroplast | 4.2.1.20, 4.1.2.8 | (TSA1 [At3g54640] and (lcl_NC_033796.1_prot_XP_020256570.1_1380 or lcl_NC_033800.1_prot_XP_020273237.1_4618 or lcl_NC_033800.1_prot_XP_020273238.1_4619)) or (TSA1 [At3g54640] and (lcl_NC_033796.1_prot_XP_020256570.1_1380 or lcl_NC_033800.1_prot_XP_020273237.1_4618 or lcl_NC_033800.1_prot_XP_020273238.1_4619)) | -
N-(5-Phospho-beta-D-ribosyl)anthranilate ketol-isomerase | 3 H+, proton + N-(5-Phospho-D-ribosyl)anthranilate -> 1-(2-Carboxyphenylamino)-1-deoxy-D-ribulose 5-phosphate | chloroplast | 5.3.1.24 | - | -
1-(2-Carboxyphenylamino)-1-deoxy-D-ribulose-5-phosphate carboxy-lyase(cyclizing) | 1-(2-Carboxyphenylamino)-1-deoxy-D-ribulose 5-phosphate -> H2O, water + CO2, carbon dioxide + Indoleglycerol phosphate | chloroplast | 4.1.1.48 | LOC109849051 | -
L-serine hydro-lyase (adding indole; L-tryptophan-forming) | Serine + Indole -> H2O, water + L-Tryptophan | chloroplast | 4.2.1.20 | (TSA1 [At3g54640] and (lcl_NC_033796.1_prot_XP_020256570.1_1380 or lcl_NC_033800.1_prot_XP_020273237.1_4618 or lcl_NC_033800.1_prot_XP_020273238.1_4619)) or (TSA1 [At3g54640] and (lcl_NC_033796.1_prot_XP_020256570.1_1380 or lcl_NC_033800.1_prot_XP_020273237.1_4618 or lcl_NC_033800.1_prot_XP_020273238.1_4619)) | -
N-(5-Phospho-D-ribosyl)anthranilate:pyrophosphate phosphoribosyl-transferase | Diphosphate, Pyrophosphate + N-(5-Phospho-D-ribosyl)anthranilate <-> Anthranilate + 5-Phosphoribosyl 1-pyrophosphate | chloroplast | 2.4.2.18 | LOC109826935 or LOC109847655 | -

Subsystem: MetaCyc:L-tryptophan biosynthesis